Reactions with no subsystem in Pelodictyon luteolum (strain DSM 273) (part 1 of 5)
Subsystem of Path2Models BMID000000141543, a genome-scale metabolic model of Pelodictyon luteolum (strain DSM 273). It holds 642 reactions and 325 genes.

- coenzyme M + Coenzyme B <-> CoM-S-S-CoB(4-) in the intracellular. Coenzyme B:coenzyme M:methanophenazine oxidoreductase (EC 1.8.98.1), encoded by Plut_1108 or Plut_1109.
- methanophenazine + coenzyme M + coenzyme B(3-) <-> CoM-S-S-CoB(4-) + dihydromethanophenazine in the intracellular. MNXR8196_i (EC 1.8.98.1), encoded by MetaCyc_GHDM_1116_MONOMER or MetaCyc_GHDM_1115_MONOMER or MetaCyc_GHDM_1996_MONOMER.
- isocitrate(3-) <-> citrate in the intracellular. citrate hydroxymutase (EC 4.2.1.3), encoded by Plut_0556.
- citrate <-> acetate + oxaloacetate in the intracellular. citrate oxaloacetate-lyase (forming acetate from the pro-S carboxymethyl group of citrate) (EC 4.1.3.6), encoded by Plut_0336 or Plut_1061 or Plut_1062 or MetaCyc_GHDM_1068_MONOMER or MetaCyc_GHDM_1069_MONOMER.
- H(+) + thioredoxin + trioxidosulfanidosulfate(1-) + O-acetyl-L-serine zwitterion <-> thioredoxin disulfide + acetate + L-cysteine zwitterion + HSO(3)(-) in the intracellular. O3-acetyl-L-serine:thiosulfate 2-amino-2-carboxyethyltransferase (reducing, L-cysteine-forming) (EC 2.5.1.47, 2.5.1.49, 4.2.99.8), encoded by Plut_0234 or Plut_1551 or Plut_0592 or Plut_1549.
- citrate + a [citrate-lyase] (acetyl form) <-> a [citrate-lyase] (citryl form) + acetate in the intracellular. MNXR20229_i (EC 2.8.3.10), encoded by MetaCyc_GHDM_1068_MONOMER or MetaCyc_GHDM_1069_MONOMER.
- oxaloacetate + a [citrate-lyase] (acetyl form) <-> a [citrate-lyase] (citryl form) in the intracellular. MNXR20228_i (EC 4.1.3.34), encoded by MetaCyc_GHDM_1068_MONOMER or MetaCyc_GHDM_1069_MONOMER.
- acetate + ATP + a [citrate-lyase] (thiol form) <-> diphosphate(3-) + AMP + a [citrate-lyase] (acetyl form) in the intracellular. MNXR20224_i (EC 6.2.1.22), no gene assigned.
- S-acetylphosphopantotheine(2-) + a [citrate-lyase] (thiol form) <-> D-pantetheine 4'-phosphate + a [citrate-lyase] (acetyl form) in the intracellular. MNXR19391_i (EC 2.3.1.49), no gene assigned.
- 6 H2O + a [citrate-lyase] (acetyl form) <-> 6 acetate + a [citrate-lyase] (thiol form) in the intracellular. MNXR20227_i (EC 3.1.2.16), no gene assigned.
- H(+) + acetate + L-methionine zwitterion <-> methanethiol + O-acetyl-L-homoserine zwitterion in the intracellular. O-acetyl-L-homoserine:methanethiol 3-amino-3-carboxypropyltransferase (EC 2.5.1.49, 4.2.99.10), encoded by MetaCyc_GHDM_607_MONOMER or MetaCyc_GHDM_1557_MONOMER.
- 1-methylthio-xylulose 5-phosphate: C6H11O7PS + 2 H(+) <-> 1-deoxy-D-xylulose 5-phosphate(2-) + methanethiol in the intracellular. RXN-14007, no gene assigned.
- 4-methyl-5-(2-phosphonatooxyethyl)thiazole(2-) <-> C15815 + 1-deoxy-D-xylulose 5-phosphate(2-) + L-tyrosine zwitterion in the intracellular. R07464, encoded by Plut_1565 or Plut_1566.
- 2-iminoacetate + C15815 + L-tyrosine zwitterion <-> 4-methyl-5-(2-phosphonatooxyethyl)thiazole(2-) in the intracellular. R07465, encoded by Plut_1565.
- 2-iminoacetate + 1-deoxy-D-xylulose 5-phosphate(2-) + a thiocarboxy-adenylated-[ThiS-Protein] <-> a ThiS sulfur-carrier protein + 2 H2O + (R,Z)- 2-(2-carboxy-4-methylthiazol-5(2H)-ylidene)ethyl phosphate in the intracellular. MNXR24802_i (EC 2.8.1.10), encoded by MetaCyc_GHDM_1570_MONOMER.
- diphosphate(3-) + a carboxy-adenylated-[ThiS sulfur-carrier protein] <-> a ThiS sulfur-carrier protein + ATP in the intracellular. MNXR24017_i (EC 2.7.7.73), no gene assigned.
- 2 H(+) + 2-Methyl-4-amino-5-hydroxymethylpyrimidine diphosphate + (R,Z)- 2-(2-carboxy-4-methylthiazol-5(2H)-ylidene)ethyl phosphate <-> diphosphate(3-) + CO(2) + thiamine(1+) monophosphate(2-) in the intracellular. MNXR62641_i (EC 2.5.1.3), encoded by MetaCyc_GHDM_965_MONOMER or MetaCyc_GHDM_964_MONOMER.
- CoA + pyruvate + NAD(+) <-> NADH(2-) + CO(2) + acetyl-CoA(4-) in the intracellular. pyruvate:NAD+ 2-oxidoreductase (CoA-acetylating) (EC 1.2.1.-, 1.2.1.51, 1.2.4.1, 1.8.1.4, 2.3.1.12), encoded by Plut_0784 or MetaCyc_GHDM_797_MONOMER.
- acetyl-CoA(4-) + Carboxybiotin-carboxyl-carrier protein <-> malonyl-CoA(5-) + Holo-[carboxylase] in the intracellular. Acetyl-CoA:carbon-dioxide ligase (ADP-forming) (EC 6.4.1.2), encoded by Plut_0363 or Plut_1956 or Plut_1959 or Plut_1960.
- ATP + bicarbonate + Holo-[carboxylase] <-> Carboxybiotin-carboxyl-carrier protein + ADP + phosphate in the intracellular. biotin-carboxyl-carrier-protein:carbon-dioxide ligase (ADP-forming) (EC 6.3.4.14), encoded by Plut_1960 or Plut_0363 or Plut_1956 or Plut_1959.
- CoA + a [methyl-Co(III) corrinoid Fe-S protein] + carbon monoxide <-> acetyl-CoA(4-) + a [Co(I) corrinoid Fe-S protein] in the intracellular. MNXR61853_i (EC 2.3.1.169), encoded by MetaCyc_GHDM_1642_MONOMER.
- H2O + 3-[(3aS,4S,5R,7aS)-5-hydroxy-7a-methyl-1-oxo-octahydro-1H-inden-4-yl]-3-oxopropanoyl-CoA <-> H(+) + 3-[(3aS,4S,5R,7aS)-5-hydroxy-7a-methyl-1-oxo-octahydro-1H-indene-4-carboxylate + acetyl-CoA(4-) in the intracellular. MNXR22346_i (EC 3.1.2.-), no gene assigned.
- CoA + 3,22-dioxochol-4-en-24-oyl-CoA <-> acetyl-CoA(4-) + 3-oxo-23,24-bisnorchol-4-en-22-oyl-CoA in the intracellular. MNXR22325_i (EC 2.3.1.16), no gene assigned.
- 3-oxo-23,24-bisnorchol-4-en-22-oyl-CoA + an oxidized electron acceptor <-> 3-oxo-23,24-bisnorchol-4,17(20)-dien-22-oyl-CoA + AH2 in the intracellular. MNXR62678_i (EC 1.3.99.-), no gene assigned.
- 3-oxo-23,24-bisnorchol-4,17(20)-dien-22-oyl-CoA + H2O <-> 3-oxo-23,24-bisnorchol-4-en-17-ol-22-oyl-CoA in the intracellular. MNXR22339_i (EC 4.2.1.-), no gene assigned.
- androstenedione + propanoyl-CoA <-> 3-oxo-23,24-bisnorchol-4-en-17-ol-22-oyl-CoA in the intracellular. MNXR62679_i (EC 2.3.1.-), no gene assigned.
- AH2 + fumarate(2-) <-> succinate(2-) + an oxidized electron acceptor in the intracellular. succinate:acceptor oxidoreductase (EC 1.3.99.1), encoded by Plut_1993 or Plut_1994 or Plut_1995 or Plut_2080 or Plut_2081 or Plut_2082 or MetaCyc_GHDM_1998_MONOMER or MetaCyc_GHDM_2083_MONOMER.
- AH2 + hydroxylamine <-> NH4(+) + H2O + an oxidized electron acceptor in the intracellular. ammonia:acceptor oxidoreductase (EC 1.7.99.1), encoded by MetaCyc_GHDM_1674_MONOMER.
- H(+) + NADH(2-) + an oxidized electron acceptor <-> AH2 + NAD(+) in the intracellular. NADH:acceptor oxidoreductase (EC 1.6.99.3, 1.6.99.5), encoded by MetaCyc_GHDM_766_MONOMER or MetaCyc_GHDM_767_MONOMER or MetaCyc_GHDM_768_MONOMER or MetaCyc_GHDM_758_MONOMER or MetaCyc_GHDM_765_MONOMER or MetaCyc_GHDM_1587_MONOMER.
- (O(3)S.S.SO(3))(2-) + AH2 + HSO(3)(-) <-> trioxidosulfanidosulfate(1-) + 2 HSO(3)(-) + an oxidized electron acceptor in the intracellular. MNXR62088_i, no gene assigned.
- AH2 + (2E)-3-[(3aS,4S,5R,7aS)-5-hydroxy-7a-methyl-1-oxo-octahydro-1H-inden-4-yl]prop-2-enoyl-CoA <-> 5-hydroxy-3-[(3aS,4S,5R,7aS)-7a-methyl-1,5-dioxo-octahydro-1H-inden-4-yl]propanoyl-CoA + an oxidized electron acceptor in the intracellular. MNXR62680_i (EC 1.3.99.-), no gene assigned.
- H(+) + NADPH + 3-[(3aS,4S,7aS)-7a-methyl-1,5-dioxo-octahydro-1H-inden-4-yl]propanoyl-CoA <-> 5-hydroxy-3-[(3aS,4S,5R,7aS)-7a-methyl-1,5-dioxo-octahydro-1H-inden-4-yl]propanoyl-CoA + NADP(+) in the intracellular. MNXR22342_i (EC 1.1.1.145), encoded by MetaCyc_GHDM_1015_MONOMER.
- H(+) + a 3-oxo-glutaryl-[acp] methyl ester + NADPH <-> a 3R-hydroxyglutaryl-[acp] methyl ester + NADP(+) in the intracellular. MNXR21506_i (EC 1.1.1.100), no gene assigned.
- a 3R-hydroxyglutaryl-[acp] methyl ester <-> an enoylglutaryl-[acp] methyl ester + H2O in the intracellular. MNXR21507_i (EC 4.2.1.59), no gene assigned.
- H(+) + an enoylglutaryl-[acp] methyl ester + NADPH <-> a glutaryl-[acp] methyl ester + NADP(+) in the intracellular. MNXR21508_i (EC 1.3.1.10), no gene assigned.
- a 3-oxo-pimelyl-[acp] methyl ester + CO(2) + holo-[acyl-carrier protein] <-> a glutaryl-[acp] methyl ester + a malonyl-[acp] in the intracellular. MNXR37413_i (EC 2.3.1.41), encoded by MetaCyc_GHDM_143_MONOMER.
- a cis-delta15-C34:1-[acp] + a malonyl-[acp] <-> a cis-delta17-3-oxo-C36:1-[acp] + CO(2) + holo-[acyl-carrier protein] in the intracellular. MNXR64084_i (EC 2.3.1.41), encoded by MetaCyc_GHDM_143_MONOMER.
- H(+) + a cis-delta17-3-oxo-C36:1-[acp] + NADPH <-> a cis-delta17-3-hydroxyC36:1-[acp] + NADP(+) in the intracellular. MNXR64086_i (EC 1.1.1.100), encoded by MetaCyc_GHDM_141_MONOMER or MetaCyc_GHDM_1718_MONOMER.
- H(+) + NADPH + 3-oxo-docosapentaenoyl-CoA <-> NADP(+) + 3-hydroxy-docosapentaenoyl-CoA in the intracellular. MNXR62989_i (EC 1.1.1.100), encoded by MetaCyc_GHDM_141_MONOMER or MetaCyc_GHDM_1718_MONOMER.
- H(+) + an enoylpimelyl-[acp] methyl ester + NADPH <-> a pimelyl-[acp] methyl ester + NADP(+) in the intracellular. MNXR21512_i (EC 1.3.1.10), no gene assigned.
- H(+) + a pimelyl-[acp] + methanol <-> a pimelyl-[acp] methyl ester + H2O in the intracellular. MNXR21513_i (EC 3.1.1.85), no gene assigned.
- H(+) + (S)-2-hydroxy-2-ethyl-3-oxobutanoate + NADPH <-> (2R,3R)-2,3-dihydroxy-3-methylpentanoate + NADP(+) in the intracellular. MNXR3146_i (EC 1.1.1.86), encoded by MetaCyc_GHDM_619_MONOMER.
- H(+) + a trans-Δ3-cis-Δ5-dodecenoyl-[acp] + NADPH <-> a cis-Δ5-dodecenoyl-[acp] + NADP(+) in the intracellular. MNXR24132_i (EC 1.3.1.10), no gene assigned.
- a 3-oxo-cis-Δ7-tetradecenoyl-[acp] + CO(2) + holo-[acyl-carrier protein] <-> a cis-Δ5-dodecenoyl-[acp] + a malonyl-[acp] in the intracellular. MNXR37315_i (EC 2.3.1.41), encoded by MetaCyc_GHDM_143_MONOMER.
- a cis-delta17-C36:1-[acp] + a malonyl-[acp] <-> a cis-delta19-3-oxo-C38:1-[acp] + CO(2) + holo-[acyl-carrier protein] in the intracellular. MNXR64009_i (EC 2.3.1.41), encoded by MetaCyc_GHDM_143_MONOMER.
- H(+) + a cis-delta19-3-oxo-C38:1-[acp] + NADPH <-> a cis-delta19-3-hydroxyC38:1-[acp] + NADP(+) in the intracellular. MNXR64012_i (EC 1.1.1.100), encoded by MetaCyc_GHDM_141_MONOMER or MetaCyc_GHDM_1718_MONOMER.
- H(+) + 2 reduced ferredoxin + NADP(+) <-> 2 oxidized ferredoxin + NADPH in the intracellular. Ferredoxin:NADP+ oxidoreductase (EC 1.18.1.2), encoded by MetaCyc_GHDM_1697_MONOMER.
- CO(2) + reduced ferredoxin + propanoyl-CoA <-> CoA + 2-oxobutanoate + oxidized ferredoxin in the intracellular. MNXR61479_i (EC 1.2.7.2), encoded by MetaCyc_GHDM_1079_MONOMER.
- CO(2) + reduced ferredoxin + indol-3-ylacetyl-CoA(4-) <-> CoA + oxidized ferredoxin + 3-(indol-3-yl)pyruvate in the intracellular. 3-(indol-3-yl)pyruvate:ferredoxin oxidoreductase (decarboxylating,CoA-indole-acetylating) (EC 1.2.7.8), encoded by MetaCyc_GHDM_66_MONOMER.
- 2 H(+) + reduced ferredoxin <-> oxidized ferredoxin + H2 in the intracellular. hydrogen:ferredoxin oxidoreductase (EC 1.12.7.2, 1.12.99.-), encoded by MetaCyc_GHDM_1119_MONOMER or MetaCyc_GHDM_1120_MONOMER or MetaCyc_GHDM_1206_MONOMER or MetaCyc_GHDM_1457_MONOMER.
- 5 H(+) + NADH(2-) + 2 reduced ferredoxin <-> 2 oxidized ferredoxin + NAD(+) + 2 H2 in the intracellular. hydrogen:NAD+, ferredoxin oxidoreductase (EC 1.12.1.4), encoded by MetaCyc_GHDM_1119_MONOMER or MetaCyc_GHDM_1120_MONOMER or MetaCyc_GHDM_1206_MONOMER or MetaCyc_GHDM_1457_MONOMER.
- 3 H(+) + NH4(+) + 2 reduced ferredoxin + 2-oxoglutarate <-> 2 oxidized ferredoxin + H2O + L-glutamate in the intracellular. L-glutamate:ferredoxin oxidoreductase (deaminating) (EC 1.4.7.1), encoded by MetaCyc_GHDM_514_MONOMER.
- reduced ferredoxin + an oxidized plastocyanin <-> oxidized ferredoxin + hnu + a reduced plastocyanin in the intracellular. plastocyanin:ferredoxin oxidoreductase (light-dependent) (EC 1.97.1.12), encoded by MetaCyc_GHDM_67_MONOMER.
- 2 plastoquinol-9 + dioxygen <-> 2 plastoquinone-9 + 2 H2O + 4 hnu in the intracellular. MNXR26753_i (EC 1.10.3.9), no gene assigned.
- plastoquinol-9 + 9,9',15-tri-cis-zeta-carotene <-> plastoquinone-9 + 15,9'-di-cis-phytofluene in the intracellular. MNXR22015_i (EC 1.3.5.5), encoded by MetaCyc_GHDM_1366_MONOMER.
- plastoquinol-9 + 15,9'-di-cis-phytofluene <-> plastoquinone-9 + 15-cis-phytoene in the intracellular. MNXR22014_i (EC 1.3.5.5), encoded by MetaCyc_GHDM_1366_MONOMER.
- 2 plastoquinol-9 + 9,9',15-tri-cis-zeta-carotene <-> 2 plastoquinone-9 + 15-cis-phytoene in the intracellular. MNXR21412_i (EC 1.3.5.5), encoded by MetaCyc_GHDM_1366_MONOMER.
- 2 H(+) + plastoquinol-9 + 2 an oxidized plastocyanin <-> 4 H(+) + plastoquinone-9 + 2 a reduced plastocyanin in the intracellular. Plastoquinol:oxidized-plastocyanin oxidoreductase (EC 1.10.9.1, 1.10.99.1), encoded by MetaCyc_GHDM_1724_MONOMER.
- CO(2) + 2 reduced ferredoxin + succinyl-CoA <-> CoA + 2 oxidized ferredoxin + 2-oxoglutarate in the intracellular. MNXR61480_i (EC 1.2.7.3), encoded by MetaCyc_GHDM_1952_MONOMER or MetaCyc_GHDM_1953_MONOMER or MetaCyc_GHDM_1080_MONOMER.
- CoA + 2-oxoglutarate + NAD(+) <-> NADH(2-) + CO(2) + succinyl-CoA(5-) in the intracellular. 2-Oxoglutarate dehydrogenase complex (EC 1.2.1.52, 1.2.4.2, 1.8.1.4, 2.3.1.61), encoded by Plut_0784 or Plut_1072 or Plut_1073 or Plut_1954 or Plut_1955.
- 2 H(+) + 2-oxoglutarate + Enzyme N6-(lipoyl)lysine <-> CO(2) + [Dihydrolipoyllysine-residue succinyltransferase] S-succinyldihydrolipoyllysine in the intracellular. 2-oxoglutarate:[dihydrolipoyllysine-residue succinyltransferase]-lipoyllysine 2-oxidoreductase (decarboxylating, acceptor-succinylating) (EC 1.2.4.2), encoded by Plut_0784 or Plut_1072 or Plut_1073 or Plut_1954 or Plut_1955.
- NAD(+) + (2R,3S)-3-isopropylmalate(2-) <-> NADH(2-) + CO(2) + 4-methyl-2-oxopentanoate in the intracellular. RXN-13158.c (EC 1.1.1.85), encoded by Plut_0603 or MetaCyc_GHDM_618_MONOMER.
- H(+) + a palmitoyl-[acp] + malonyl-CoA <-> a 3-oxo-stearoyl-[acp] + CoA + CO(2) in the intracellular. MNXR63788_i (EC 2.3.1.41), encoded by MetaCyc_GHDM_143_MONOMER.
- a palmitoyl-[acp] + a malonyl-[acp] <-> a 3-oxo-stearoyl-[acp] + CO(2) + holo-[acyl-carrier protein] in the intracellular. RXN3O-1803, no gene assigned.
- H(+) + a 3-oxo-stearoyl-[acp] + NADPH <-> a (R)-3-hydroxystearoyl-[acp] + NADP(+) in the intracellular. MNXR23932_i (EC 1.1.1.100), encoded by MetaCyc_GHDM_141_MONOMER or MetaCyc_GHDM_1718_MONOMER.
- a trans-octadec-2-enoyl-[acp] + H2O <-> a (R)-3-hydroxystearoyl-[acp] in the intracellular. MNXR23933_i (EC 4.2.1.59), no gene assigned.
- H(+) + an oxidized flavodoxin + NADPH <-> a reduced flavodoxin + NADP(+) in the intracellular. MNXR20356_i (EC 1.18.1.2), encoded by MetaCyc_GHDM_1697_MONOMER.
- 7-oxoheptanoyl-[acyl-carrier-protein]: + an oxidized flavodoxin + H2O <-> a pimelyl-[acp] + a reduced flavodoxin + H(+) in the intracellular. RXN-13837, no gene assigned.
- acyl-[acyl-carrier protein] + 2 a reduced flavodoxin + 3 dioxygen <-> a pimelyl-[acp] + an n-alkanal + 2 an oxidized flavodoxin + 3 H2O + H(+) in the intracellular. RXN-13834, no gene assigned.
- H(+) + a pimelyl-[acp] + L-alanine zwitterion <-> 8-amino-7-oxononanoic acid zwitterion + CO(2) + holo-[acyl-carrier protein] in the intracellular. MNXR37414_i (EC 2.3.1.47), encoded by MetaCyc_GHDM_267_MONOMER or MetaCyc_GHDM_2072_MONOMER.
- a cis-delta11-3-oxo-C30:1-[acp] + CO(2) + holo-[acyl-carrier protein] <-> a cis-delta9-C28:1-[acp] + a malonyl-[acp] in the intracellular. MNXR64020_i (EC 2.3.1.41), encoded by MetaCyc_GHDM_143_MONOMER.
- a cis-delta5-C24:1-[acp] + a malonyl-[acp] <-> a cis-delta7-3-oxo-C26:1-[acp] + CO(2) + holo-[acyl-carrier protein] in the intracellular. MNXR64045_i (EC 2.3.1.41), encoded by MetaCyc_GHDM_143_MONOMER.
- H(+) + a cis-delta7-3-oxo-C26:1-[acp] + NADPH <-> a cis-delta7-3-hydroxyC26:1-[acp] + NADP(+) in the intracellular. MNXR64052_i (EC 1.1.1.100), encoded by MetaCyc_GHDM_141_MONOMER or MetaCyc_GHDM_1718_MONOMER.
- H(+) + NADPH <-> NADP(+) + H2 in the intracellular. hydrogen:NADP+ oxidoreductase (EC 1.12.1.2, 1.12.1.3), encoded by MetaCyc_GHDM_1119_MONOMER or MetaCyc_GHDM_1120_MONOMER or MetaCyc_GHDM_1206_MONOMER or MetaCyc_GHDM_1457_MONOMER.
- H(+) + NADH(2-) <-> NAD(+) + H2 in the intracellular. Hydrogen:NAD+ oxidoreductase (EC 1.12.1.2, 1.8.1.15), encoded by MetaCyc_GHDM_1119_MONOMER or MetaCyc_GHDM_1120_MONOMER or MetaCyc_GHDM_1206_MONOMER or MetaCyc_GHDM_1457_MONOMER.
- 2 H(+) + a reduced hydrogenase 3 <-> an oxidized hydrogenase 3 + H2 in the intracellular. MNXR62576_i, encoded by MetaCyc_GHDM_1119_MONOMER or MetaCyc_GHDM_1120_MONOMER or MetaCyc_GHDM_1206_MONOMER or MetaCyc_GHDM_1457_MONOMER.
- H(+) + a reduced hydrogenase 3 + CO(2) <-> an oxidized hydrogenase 3 + formate in the intracellular. MNXR22038_i, no gene assigned.
- H2O + GTP <-> H(+) + formate + 7,8-dihydroneopterin 3'-triphosphate(4-) in the intracellular. GTP 7,8-8,9-dihydrolase (EC 3.5.4.16), encoded by MetaCyc_GHDM_769_MONOMER.
- H(+) + formate <-> CO(2) + H2 in the intracellular. R09094, encoded by MetaCyc_GHDM_46_MONOMER.
- H(+) + an octanoyl-[acp] + malonyl-CoA <-> CoA + CO(2) + a 3-oxo-decanoyl-[acp] in the intracellular. MNXR63794_i (EC 2.3.1.41), encoded by MetaCyc_GHDM_143_MONOMER.
- CO(2) + a 3-oxo-decanoyl-[acp] + holo-[acyl-carrier protein] <-> an octanoyl-[acp] + a malonyl-[acp] in the intracellular. MNXR37882_i (EC 2.3.1.41), no gene assigned.
- an octanoyl-[acp] + lipoylprotein <-> a [lipoyl-carrier protein] N6-octanoyl-L-lysine + holo-[acyl-carrier protein] in the intracellular. MNXR63989_i (EC 2.3.1.181), no gene assigned.
- 2 5'-deoxyadenosine + 2 L-methionine zwitterion + a [lipoyl-carrier protein] N6-lipoyl-L-lysine <-> 2 S-adenosyl-L-methionine + a [lipoyl-carrier protein] N6-octanoyl-L-lysine + 2 hydrogen sulfide in the intracellular. MNXR63990_i (EC 2.8.1.8), encoded by MetaCyc_GHDM_1091_MONOMER.
- ATP + octanoate + lipoylprotein <-> diphosphate(3-) + AMP + a [lipoyl-carrier protein] N6-octanoyl-L-lysine in the intracellular. MNXR63877_i, no gene assigned.
- diphosphate(3-) + RNA <-> RNA + ribonucleoside triphosphate in the intracellular. MNXR14612_i (EC 2.7.7.48, 2.7.7.6), encoded by MetaCyc_GHDM_217_MONOMER or MetaCyc_GHDM_1959_MONOMER or MetaCyc_GHDM_1960_MONOMER.
- RNA + ribonucleoside diphosphate <-> RNA + phosphate in the intracellular. MNXR17217_i (EC 2.7.7.56, 2.7.7.8), encoded by MetaCyc_GHDM_1640_MONOMER.
- H2O + ribonucleoside triphosphate <-> H(+) + diphosphate(3-) + a nucleoside monophosphate in the intracellular. MNXR36946_i (EC 3.6.1.19), encoded by MetaCyc_GHDM_2030_MONOMER.
- a nucleoside monophosphate <-> RNase II degradation substrate mRNA in the intracellular. MNXR36848_i (EC 3.1.13.1), encoded by MetaCyc_GHDM_530_MONOMER.
- a tRNA precursor with a 5' extension and a long 3' trailer <-> a tRNA precursor with a 5' extension and a short 3' extension + a nucleoside monophosphate in the intracellular. MNXR37998_i (EC 3.1.13.1), encoded by MetaCyc_GHDM_530_MONOMER.
- a polycistronic tRNA precursor <-> a tRNA precursor with a 5' extension and a short 3' extension + a polycistronic tRNA precursor in the intracellular. MNXR24313_i (EC 3.1.26.12), no gene assigned.
- ribonucleoside diphosphate + a tRNA precursor with a 5' extension <-> a tRNA precursor with a 5' extension and a short 3' extension + phosphate in the intracellular. MNXR37999_i (EC 2.7.7.56), no gene assigned.
- a tRNA precursor with a 5' extension and a short 3' extension <-> a tRNA precursor with a 5' extension + a nucleoside monophosphate in the intracellular. MNXR38001_i (EC 3.1.13.5), no gene assigned.
- a tRNA precursor with a 5' extension and a long 3' trailer <-> a tRNA precursor with a 5' extension + a nucleoside monophosphate in the intracellular. MNXR37944_i (EC 3.1.13.1), encoded by MetaCyc_GHDM_530_MONOMER.
- a tRNA precursor with a 5' extension <-> a single-stranded RNA + an uncharged tRNA in the intracellular. MNXR24308_i (EC 3.1.26.5), encoded by MetaCyc_GHDM_2135_MONOMER.
- RNase III mRNA processing substrate <-> RNase III processing product mRNA + 2 a single-stranded RNA in the intracellular. MNXR19663_i (EC 3.1.26.3), encoded by MetaCyc_GHDM_138_MONOMER.
- a tRNA precursor with a 5' extension and a short 3' extension <-> a single-stranded RNA + a tRNA precursor with a short 3' extension in the intracellular. MNXR19665_i (EC 3.1.26.5), encoded by MetaCyc_GHDM_2135_MONOMER.
- a tRNA precursor with a short 3' extension <-> an uncharged tRNA + a nucleoside monophosphate in the intracellular. MNXR38002_i (EC 3.1.13.5), no gene assigned.
- ribonucleoside diphosphate + an uncharged tRNA <-> a tRNA precursor with a short 3' extension + phosphate in the intracellular. MNXR38000_i (EC 2.7.7.56), no gene assigned.
- a nucleoside monophosphate <-> mutated tRNA in the intracellular. MNXR38004_i (EC 3.1.13.1), encoded by MetaCyc_GHDM_530_MONOMER.
- H2O + a RNA-DNA hybrid <-> DNA + a nucleoside monophosphate in the intracellular. MNXR61655_i (EC 3.1.26.4), encoded by MetaCyc_GHDM_11_MONOMER or MetaCyc_GHDM_1612_MONOMER.
- H2O + single-stranded DNA <-> a single-stranded oligodeoxyribonucleotide + a nucleoside monophosphate in the intracellular. MNXR61637_i (EC 3.1.11.6), encoded by MetaCyc_GHDM_175_MONOMER or MetaCyc_GHDM_351_MONOMER.
- 2'-deoxyribonucleoside triphosphate + DNA <-> diphosphate(3-) + DNA in the intracellular. Deoxynucleoside triphosphate:DNA deoxynucleotidyltransferase (EC 2.7.7.31, 2.7.7.49, 2.7.7.7), encoded by MetaCyc_GHDM_661_MONOMER or MetaCyc_GHDM_1828_MONOMER or MetaCyc_GHDM_5_MONOMER or MetaCyc_GHDM_270_MONOMER or MetaCyc_GHDM_1017_MONOMER or MetaCyc_GHDM_1_MONOMER or MetaCyc_GHDM_1208_MONOMER or MetaCyc_GHDM_1270_MONOMER or MetaCyc_GHDM_1331_MONOMER or MetaCyc_GHDM_1607_MONOMER or MetaCyc_GHDM_1650_MONOMER.
- DNA + NAD(+) + (deoxynucleotides)(m) <-> AMP + beta-nicotinamide D-ribonucleotide + (deoxynucleotides)(m) in the intracellular. MNXR61938_i (EC 6.5.1.2), encoded by MetaCyc_GHDM_1704_MONOMER.
- DNA + an alkylated nucleobase <-> an alkylated DNA + H2O in the intracellular. MNXR61738_i (EC 3.2.2.21), encoded by MetaCyc_GHDM_331_MONOMER.
- H(+) + diphosphate(3-) + N-acetylmuramoyl-L-alanyl-D-isoglutaminyl-N-(β-D-asparaginyl)-L-lysyl-D-alanyl-D-alanine-diphosphoundecaprenyl-N-acetylglucosamine + AMP <-> N-acetylmuramoyl-L-alanyl-D-isoglutaminyl-N-(β-D-asparatyl)-L-lysyl-D-alanyl-D-alanine-diphosphoundecaprenyl-N-acetylglucosamine + NH4(+) + ATP in the intracellular. MNXR21397_i (EC 6.3.1.-), encoded by MetaCyc_GHDM_1857_MONOMER.
- 2 H(+) + carbamoyl phosphate(2-) + 2 ADP + phosphate <-> NH4(+) + 2 ATP + bicarbonate in the intracellular. R07641 (EC 6.3.4.16, 6.3.5.5), encoded by MetaCyc_GHDM_1597_MONOMER or MetaCyc_GHDM_167_MONOMER.
- H(+) + 3-oxo-24-(isopropanoyl)-cholest-4,24-dien-26-oyl-CoA + ADP + phosphate <-> 3-oxo-24-ethyl-cholest-4,24-dien-26-oyl-CoA + ATP + bicarbonate in the intracellular. MNXR22361_i (EC 6.4.1.-), no gene assigned.
- 3-oxo-24-ethyl-cholest-4,24-dien-26-oyl-CoA + AH2 <-> 3-oxo-24-ethyl-cholest-4-en-26-oyl-CoA + an oxidized electron acceptor in the intracellular. MNXR62687_i (EC 1.3.99.-), no gene assigned.
- 2 H(+) + 3-oxo-24-ethyl-cholest-4-en-26-oate + CoA + ATP <-> 3-oxo-24-ethyl-cholest-4-en-26-oyl-CoA + diphosphate(3-) + AMP in the intracellular. MNXR22363_i (EC 6.2.1.-), no gene assigned.
- diphosphate(3-) + CMP-N-acyl-beta-neuraminate <-> N-acylneuraminate + CTP(3-) in the intracellular. CTP:N-acylneuraminate cytidylyltransferase (EC 2.7.7.43), encoded by MetaCyc_GHDM_981_MONOMER.
- H2O + dCTP(3-) + an oxidized flavodoxin <-> a reduced flavodoxin + CTP(3-) in the intracellular. MNXR24363_i, no gene assigned.
- a 7,8-dihydroxy-long-chain acyl-[acp]: + dioxygen + a reduced flavodoxin <-> 7-oxoheptanoyl-[acyl-carrier-protein]: + an n-alkanal + 2 H2O + an oxidized flavodoxin in the intracellular. RXN-13991, no gene assigned.
- a 7-hydroxy-long-chain acyl-[acp]: + a reduced flavodoxin + dioxygen <-> a 7,8-dihydroxy-long-chain acyl-[acp]: + an oxidized flavodoxin + H2O in the intracellular. RXN-13836, no gene assigned.
- acyl-[acyl-carrier protein] + a reduced flavodoxin + dioxygen <-> a 7-hydroxy-long-chain acyl-[acp]: + an oxidized flavodoxin + H2O in the intracellular. RXN-13835, no gene assigned.
- H2O + dGTP(3-) + an oxidized flavodoxin <-> a reduced flavodoxin + GTP in the intracellular. MNXR24366_i, no gene assigned.
- H2O + an oxidized flavodoxin + dUTP(3-) <-> UTP (3-) + a reduced flavodoxin in the intracellular. MNXR24364_i, no gene assigned.
- H2O + dATP + an oxidized flavodoxin <-> ATP + a reduced flavodoxin in the intracellular. MNXR24365_i, no gene assigned.
- H(+) + a 1,2-diacylglycerol-3-phosphate + CTP(3-) <-> diphosphate(3-) + a CDP-2,3,4-saturated-diacylglycerol in the intracellular. MNXR63932_i (EC 2.7.7.41), encoded by MetaCyc_GHDM_1796_MONOMER.
- H(+) + 1,4-dihydroxy-2-naphthoate + all-trans-Octaprenyl diphosphate <-> diphosphate(3-) + CO(2) + 2-demethylmenaquinol-8 in the intracellular. MNXR55224_i (EC 2.5.1.74), encoded by MetaCyc_GHDM_1523_MONOMER.
- H(+) + S-adenosyl-L-homocysteine + menaquinol-8 <-> S-adenosyl-L-methionine + 2-demethylmenaquinol-8 in the intracellular. MNXR710_i (EC 2.1.1.163), encoded by MetaCyc_GHDM_1702_MONOMER.
- H(+) + S-adenosyl-L-homocysteine + a protein L-β-isoaspartate α-methyl ester <-> S-adenosyl-L-methionine + a [protein]-L-β-isoaspartate in the intracellular. MNXR19361_i (EC 2.1.1.77), encoded by MetaCyc_GHDM_1919_MONOMER.
- H(+) + S-adenosyl-L-homocysteine + tacrolimus (anhydrous) <-> 31-O-desmethylFK-506 + S-adenosyl-L-methionine in the intracellular. MNXR63742_i, encoded by MetaCyc_GHDM_1801_MONOMER or MetaCyc_GHDM_1803_MONOMER.